Vitamin B6 metabolism in Lactobacillus sp. HMSC066G01
Subsystem of Lactobacillus sp. HMSC066G01 (Tjmoutinho/Lactobacillus), a genome-scale metabolic model of Lactobacillus sp. HMSC066G01. It holds 6 reactions and 4 genes.
The model file names no subsystems; reactions are grouped by the subsystem or pathway that their identifiers have in BiGG, VMH, KEGG or MetaCyc, so a group may be only a fragment of its pathway.

1. D-erythrose 4-phosphate:NAD+ oxidoreductase, EC 1.2.1.72
   H2O + NAD + D-Erythrose4-phosphate -> NADH + 2 H+ + 4-Phosphoerythronate  (cytosol)
   Genes: 1739342_._3_._peg_._2726

2. ATP:pyridoxal 5'-phosphotransferase, EC 2.7.1.35
   ATP + Pyridoxal <-> ADP + Pyridoxal phosphate + H+  (cytosol)
   Genes: 1739342_._3_._peg_._1757 or 1739342_._3_._peg_._2644

3. O-Phospho-4-hydroxy-L-threonine phospho-lyase (adding water), EC 4.2.3.1
   H2O + 4-(Phosphonooxy)-threonine -> Phosphate + 4-Hydroxy-L-threonine  (cytosol)
   Genes: 1739342_._3_._peg_._2645

4. ATP:pyridoxine 5'-phosphotransferase, EC 2.7.1.-, 2.7.1.35
   ATP + Pyridoxol <-> ADP + H+ + Pyridoxine phosphate  (cytosol)
   Genes: 1739342_._3_._peg_._1757 or 1739342_._3_._peg_._2644

5. ATP:pyridoxal 5'-phosphotransferase, EC 2.7.1.35
   ATP + PM <-> ADP + H+ + Pyridoxamine phosphate  (cytosol)
   Genes: 1739342_._3_._peg_._1757 or 1739342_._3_._peg_._2644

6. Pyridoxal 5-phosphate synthase
   L-Glutamine + Glyceraldehyde3-phosphate + D-Ribulose5-phosphate -> 3 H2O + Phosphate + Pyridoxal phosphate + L-Glutamate + H+  (cytosol)